Thiobacillus denitrificans ATCC 25259 (ModelSEED/ProjectNotebooks), a genome-scale metabolic model of Thiobacillus denitrificans ATCC 25259: subsystems with one or two reactions
The model file names no subsystems; reactions are grouped by the subsystem or pathway that their identifiers have in BiGG, VMH, KEGG or MetaCyc, so a group may be only a fragment of its pathway.

- 2-Oxo-6-aminocaproate => delta1-Piperideine-2-carboxylate + H2O + H+ in the cytosol. 6-Amino-2-oxohexanoate cyclation, spontaneous (no gene).
- L-Lysine + H+ => Cadaverine + CO2 in the cytosol. L-Lysine carboxy-lyase (EC 4.1.1.18), encoded by peg_2282.
Subsystem: Lysine degradation

- Pyruvate + L-Aspartate4-semialdehyde => Dihydrodipicolinate + 2 H2O + H+ in the cytosol. L-Aspartate-4-semialdehyde hydro-lyase (adding pyruvate and (EC 4.2.1.52), encoded by peg_1097.
Subsystem: L-lysine biosynthesis I

- Undecaprenylphosphate + UDP-N-acetylglucosamine <=> UMP + Undecaprenyl diphospho N-acetyl-glucosamine in the cytosol. UDP-N-acetylglucosamine:undecaprenylphosphate N-acetylglucosamine -1-phosphate transferase (EC 2.7.8.33), encoded by peg_1969.
Subsystem: enterobacterial common antigen biosynthesis

- 2-Aminoadipate 6-semialdehyde => H2O + H+ + delta1-Piperideine-6-L-carboxylate in the cytosol. 2-Aminoadipate 6-semialdehyde (EC 1.4.1.18), spontaneous (no gene).
Subsystem: Tropane, piperidine and pyridine alkaloid biosynthesis

- Isopentenyldiphosphate + Farnesyldiphosphate => PPi + trans,trans,cis-Geranylgeranyl diphosphate in the cytosol. Farnesyl diphosphate:Isopentenyl diphosphate farnesyl transferase (EC 2.5.1.-), encoded by peg_53.
Subsystem: rubber biosynthesis

- Choline sulfate + H2O => Sulfate + Choline + H+ in the cytosol. Choline sulfate sulfohydrolase (EC 3.1.6.6), encoded by peg_496.
Subsystem: choline-O-sulfate degradation

- NAD + Glycerol <=> NADH + H+ + D-Glyceraldehyde in the cytosol. Glycerol:NAD+ oxidoreductase (EC 1.1.1.-, 1.1.1.1, 1.1.1.21), encoded by peg_1864.
- NAD + H2O + D-Glyceraldehyde <=> Glycerate + NADH + 2 H+ in the cytosol. D-Glyceraldehyde:NAD+ oxidoreductase (EC 1.2.1.3), encoded by GAP.
Subsystem: Glycerolipid metabolism

- H2O [cytosol] + Molybdate [extracellular space] + ATP [cytosol] => Phosphate [cytosol] + Molybdate [cytosol] + ADP [cytosol] + H+ [cytosol]. molybdate transport via ABC system (EC 3.6.3.29, 3.A.1.8.-), encoded by peg_1305 and peg_1304 and peg_1303.
Subsystem: molybdenum cofactor biosynthesis

- NAD + 4MOP + CoA <=> NADH + CO2 + Isovaleryl-CoA in the cytosol. 4-Methyl-2-oxopentanoate:NAD+ oxidoreductase (EC 1.2.1.25), encoded by GAP.
Subsystem: L-leucine degradation I

- L-Aspartate + H+ => beta-Alanine + CO2 in the cytosol. L-Aspartate 1-carboxy-lyase (EC 4.1.1.11, 4.1.1.15), encoded by peg_2195.
- beta-Alanine + Pantoate + ATP => PPi + AMP + PAN in the cytosol. (R)-Pantoate:beta-alanine ligase (AMP-forming) (EC 6.3.2.1), encoded by peg_2194.
Subsystem: beta-Alanine metabolism

- L-Glutamate + L-3-Cyanoalanine <=> H2O + gamma-Glutamyl-beta-cyanoalanine in the cytosol. (5-Glutamyl)-peptide:amino-acid 5-glutamyltransferase (EC 2.3.2.2), encoded by peg_1410.
Subsystem: Cyanoamino acid metabolism

- kdo2-lipid a + ADP-L-glycero-D-manno-heptose <=> ADP + heptosyl-kdo2-lipidA in the cytosol. heptosyltransferase I (LPS core synthesis) (EC 2.4.-.-), encoded by INITIAL.
- ADP-L-glycero-D-manno-heptose + heptosyl-kdo2-lipidA <=> heptosyl-heptosyl-kdo2-lipidA + ADP in the cytosol. heptosyltransferase II (LPS core synthesis) (EC 2.-.-.-), encoded by peg_959 or peg_954 or peg_955 or peg_1967.
Subsystem: Lipid A-core biosynthesis (E. coli K-12)

- NADH + H+ + Ubiquinone-8 => NAD + Ubiquinol-8 in the cytosol. NADH dehydrogenase (ubiquinone-8 ) (EC 1.6.5.2, 1.6.5.3, 1.6.5.9), encoded by peg_2151 or peg_2728.
- Ubiquinone-8 + Succinate <=> Fumarate + Ubiquinol-8 in the cytosol. succinate dehydrogenase (irreversible) (EC 1.3.5.1, 1.3.99.1), encoded by peg_1185 and peg_1184 and peg_1183 and peg_1182.
Subsystem: aerobic respiration I (cytochrome c)

- GAR + ATP + Formate => Phosphate + N-Formyl-GAR + ADP + H+ in the cytosol. glycinamide ribonucleotide transformylase (EC 2.1.2.-), encoded by peg_40.
Subsystem: superpathway of purine nucleotides de novo biosynthesis II

- Geranylgeranyl diphosphate + Isopentenyldiphosphate => PPi + pendp in the cytosol. GGTT (EC 2.5.1.81), encoded by peg_211 or peg_349 or peg_291.
Subsystem: ophiobolin F biosynthesis

- S-Dihydroorotate + Ubiquinone-8 => Ubiquinol-8 + Orotate in the cytosol. dihydoorotic acid dehydrogenase (quinone8) (EC 1.3.3.1, 1.3.5.2), encoded by peg_574.
Subsystem: superpathway of histidine, purine, and pyrimidine biosynthesis

- D-glucose-6-phosphate + UDP-glucose <=> UDP + Trehalose 6-phosphate in the cytosol. UDPglucose:D-glucose-6-phosphate 1-alpha-D-glucosyltransferase (EC 2.4.1.15), encoded by peg_2698 and peg_2699.
Subsystem: trehalose biosynthesis I

- D-glucose-6-phosphate + NADP <=> NADPH + 6-phospho-D-glucono-1-5-lactone + H+ in the cytosol. D-Glucose-6-phosphate:NADP+ 1-oxoreductase (EC 1.1.1.363, 1.1.1.49), encoded by peg_2318.
Subsystem: pentose phosphate pathway (oxidative branch) I

- Sulfite + AMP + FAD <=> APS + FADH2 in the cytosol. AMP,sulfite:(FAD) oxidoreductase (EC 1.8.99.2), encoded by peg_341 or peg_342 or peg_1635 or peg_2304.
Subsystem: Sulfur metabolism

- Glucose-1-phosphate + UTP <=> PPi + UDP-glucose in the cytosol. UTP:alpha-D-glucose-1-phosphate uridylyltransferase (EC 2.7.7.9), encoded by peg_512.
- 2 NAD + H2O + UDP-glucose <=> 2 NADH + 3 H+ + UDPglucuronate in the cytosol. UDPglucose:NAD+ oxidoreductase (EC 1.1.1.22), encoded by peg_589 or peg_997.
Subsystem: Pentose and glucuronate interconversions

- 2 O2- => H2O2 + O2 in the cytosol. Superoxide:superoxide oxidoreductase (EC 1.15.1.1), encoded by peg_808 or peg_2255 or peg_415.
Subsystem: superoxide radicals degradation

- ocdca + CoA + ATP + H+ => strcoa + PPi + AMP in the cytosol. fatty-acid--CoA ligase (octadecanoate) (EC 6.2.1.3), encoded by peg_2669.
- Myristic acid + CoA + ATP + H+ => PPi + AMP + Myristoyl-CoA in the cytosol. fatty-acid--CoA ligase (tetradecanoate) (EC 6.2.1.3), encoded by peg_2669.
Subsystem: long-chain fatty acid activation

- strcoa + Glycerol-3-phosphate => 1-octadecanoyl-sn-glycerol 3-phosphate + CoA in the cytosol. stearoyl-glycerol-3-phosphate O-acyltransferase (EC 2.3.1.15), encoded by peg_2455 and peg_1551.
Subsystem: superpathway of phospholipid biosynthesis I (bacteria)

- Inositol 1-phosphate + H2O => Phosphate + L-Inositol + H+ in the cytosol. myo-Inositol 1-phosphate phosphahydrolase (EC 3.1.3.25), encoded by peg_68 or peg_1160.
- Inositol 4-phosphate + H2O => Phosphate + L-Inositol + H+ in the cytosol. myo-Inositol 4-phosphate phosphahydrolase (EC 3.1.3.25), encoded by peg_68 or peg_1160.
Subsystem: Inositol phosphate metabolism

- D-Arabinose5-phosphate <=> D-Ribulose5-phosphate in the cytosol. D-Arabinose-5-phosphate ketol-isomerase (EC 5.3.1.13), encoded by peg_264.
Subsystem: superpathway of (Kdo)2-lipid A biosynthesis

- H2O + GTP => 7,8-Dihydroneopterin 3'-triphosphate + H+ + Formate in the cytosol. GTP 7,8-8,9-dihydrolase (EC 3.5.4.16), encoded by peg_85 or peg_307 or peg_347.
Subsystem: superpathway of chorismate metabolism

- FAD + Succinate <=> Fumarate + FADH2 in the cytosol. Succinate:(acceptor) oxidoreductase (EC 1.3.99.1), encoded by peg_1185 and peg_1184 and peg_1183 and peg_1182.
Subsystem: Carbon fixation pathways in prokaryotes

- Acetate + ATP + H+ <=> ADP + Acetylphosphate in the cytosol. ATP:acetate phosphotransferase (EC 2.7.2.1, 2.7.2.15), encoded by peg_180.
Subsystem: Taurine and hypotaurine metabolism

- 2-Oxoglutarate + L-Phenylalanine <=> Phenylpyruvate + L-Glutamate in the cytosol. L-Phenylalanine:2-oxoglutarate aminotransferase (EC 2.6.1.1, 2.6.1.5, 2.6.1.57), encoded by peg_542 and peg_1809.
Subsystem: Phenylalanine metabolism

- ATP + Sedoheptulose7-phosphate <=> ADP + Sedoheptulose 1,7-bisphosphate in the cytosol. ATP:Sedoheptulose 7-phosphate 1-phosphotransferase (EC 2.7.1.11), encoded by peg_1502.
Subsystem: sedoheptulose bisphosphate bypass

- Phosphate [cytosol] + ADP [cytosol] + 4 H+ [extracellular space] <=> H2O [cytosol] + ATP [cytosol] + 3 H+ [cytosol]. ATP synthase (four protons for one ATP) (EC 3.6.3.14, 7.1.2.2), encoded by peg_2819 or peg_1839 or peg_2818 or peg_2817 or peg_2821 or peg_2820 or peg_2816 or peg_2815 or peg_2814.
Subsystem: ATP biosynthesis

- PPi + H2O => 2 Phosphate + 2 H+ in the cytosol. Pyrophosphate phosphohydrolase (EC 3.6.1.1), encoded by peg_1749.
Subsystem: (aminomethyl)phosphonate degradation

- L-2-Amino-acetoacetate + H+ => Aminoacetone + CO2 in the cytosol. L-2-amino-3-oxobutanoate decarboxylation (spontaneous), spontaneous (no gene).
Subsystem: aminopropanol phosphate biosynthesis II

- 3MOP + NAD + CoA <=> 2-Methylbutyryl-CoA + NADH + CO2 in the cytosol. (S)-3-methyl-2-oxopentanoate:NAD+ 2-oxidoreductase (EC 1.2.1.-, 1.2.1.25), encoded by GAP.
Subsystem: L-isoleucine degradation I